Pyrimidine metabolism in Lactococcus lactis subsp. lactis (strain CV56)
Subsystem of Path2Models BMID000000142706, a genome-scale metabolic model of Lactococcus lactis subsp. lactis (strain CV56). It holds 64 reactions and 48 genes.
The model assigns no subsystems; reactions are grouped by the KEGG pathway of their KEGG reaction, so a group may be only a fragment of its pathway. Arrows are two-way because the pipeline did not curate directions.

- UDP + ADP <-> ATP + UMP(2-) in the intracellular. ATP:UMP phosphotransferase (EC 2.7.4.14, 2.7.4.22, 2.7.4.25, 2.7.4.4), encoded by CVCAS_1998 or CVCAS_1612.
- uracil + 5-phosphoribosyl diphosphate <-> diphosphate(3-) + UMP(2-) in the intracellular. UMP:diphosphate phospho-alpha-D-ribosyltransferase (EC 2.4.2.9), encoded by CVCAS_1512 or CVCAS_1914.
- orotate + 5-phosphoribosyl diphosphate <-> diphosphate(3-) + orotidine 5'-phosphate(3-) in the intracellular. Orotidine-5'-phosphate:diphosphate phospho-alpha-D-ribosyl-transferase (EC 2.4.2.10), encoded by CVCAS_1039.
- H(+) + orotidine 5'-phosphate(3-) <-> CO(2) + UMP(2-) in the intracellular. orotidine-5'-phosphate carboxy-lyase (UMP-forming) (EC 4.1.1.23), encoded by CVCAS_1312.
- H(+) + ADP + UMP(2-) <-> uridine + ATP in the intracellular. ATP:uridine 5'-phosphotransferase (EC 2.7.1.48), encoded by CVCAS_1569.
- 2 H(+) + UDP + UMP(2-) <-> UTP (3-) + uridine in the intracellular. UTP:uridine 5'-phosphotransferase (EC 2.7.1.48), encoded by CVCAS_1569.
- H(+) + uridine + GTP <-> H(+) + GDP(2-) + UMP(2-) in the intracellular. GTP:uridine 5'-phosphotransferase (EC 2.7.1.48), encoded by CVCAS_1569.
- H(+) + cytidine + GTP <-> H(+) + GDP(2-) + CMP in the intracellular. GTP:cytidine 5'-phosphotransferase (EC 2.7.1.-, 2.7.1.48), encoded by CVCAS_1569.
- 2 H(+) + UMP(2-) + IDP <-> uridine + ITP(3-) in the intracellular. ITP:uridine 5'-phosphotransferase (EC 2.7.1.48), encoded by CVCAS_1569.
- 2 H(+) + CMP + IDP <-> cytidine + ITP(3-) in the intracellular. ITP:cytidine 5'-phosphotransferase (EC 2.7.1.48), encoded by CVCAS_1569.
- H(+) + CMP + ADP <-> ATP + cytidine in the intracellular. ATP:cytidine 5'-phosphotransferase (EC 2.7.1.-, 2.7.1.48, 2.7.1.76), encoded by CVCAS_1569.
- 2 H(+) + UDP + CMP <-> UTP (3-) + cytidine in the intracellular. UTP:cytidine 5'-phosphotransferase (EC 2.7.1.48), encoded by CVCAS_1569.
- H(+) + CMP + dADP <-> dATP + cytidine in the intracellular. dATP:cytidine 5'-phosphotransferase (EC 2.7.1.48), encoded by CVCAS_1569.
- 2 H(+) + CMP + dGDP <-> cytidine + dGTP(3-) in the intracellular. dGTP:cytidine 5'-phosphotransferase (EC 2.7.1.48), encoded by CVCAS_1569.
- 2 H(+) + dTDP + CMP <-> cytidine + dTTP(3-) in the intracellular. dTTP:cytidine 5'-phosphotransferase (EC 2.7.1.48), encoded by CVCAS_1569.
- 2 H(+) + CMP + dCDP <-> cytidine + dCTP(3-) in the intracellular. dCTP:cytidine 5'-phosphotransferase (EC 2.7.1.48), encoded by CVCAS_1569.
- 2 H(+) + CMP + dUDP <-> cytidine + dUTP(3-) in the intracellular. dUTP:cytidine 5'-phosphotransferase (EC 2.7.1.48), encoded by CVCAS_1569.
- H2O + CMP <-> cytidine + phosphate in the intracellular. Cytidine-5'-monophosphate phosphohydrolase (EC 3.1.3.1, 3.1.3.2, 3.1.3.5), encoded by CVCAS_1067.
- H(+) + H2O + cytidine <-> NH4(+) + uridine in the intracellular. Cytidine aminohydrolase (EC 3.5.4.5), encoded by CVCAS_1348.
- 2 H(+) + CTP(3-) + ADP + phosphate <-> UTP (3-) + NH4(+) + ATP in the intracellular. UTP:ammonia ligase (ADP-forming) (EC 6.3.4.2), encoded by CVCAS_0425.
- H(+) + H2O + dCMP(2-) <-> NH4(+) + dUMP in the intracellular. dCMP aminohydrolase (EC 3.5.4.12, 3.5.4.14), encoded by CVCAS_1112.
- H2O + dUTP(3-) <-> H(+) + diphosphate(3-) + dUMP in the intracellular. dUTP nucleotidohydrolase (EC 3.6.1.19, 3.6.1.23), encoded by CVCAS_0156 or CVCAS_0997 or CVCAS_1861 or CVCAS_2138 or CVCAS_1247.
- dUDP + ADP <-> dUMP + ATP in the intracellular. ATP:dUMP phosphotransferase (EC 2.7.4.14, 2.7.4.22, 2.7.4.25, 2.7.4.4, 2.7.4.9, 2.7.4.-), encoded by CVCAS_0381.
- H(+) + dUMP + ADP <-> ATP + 2'-deoxyuridine in the intracellular. ATP:deoxyuridine 5'-phosphotransferase (EC 2.7.1.21, 2.7.1.76), encoded by CVCAS_0503.
- H(+) + H2O + 2'-deoxycytidine <-> NH4(+) + 2'-deoxyuridine in the intracellular. Deoxycytidine aminohydrolase (EC 3.5.4.14, 3.5.4.5), encoded by CVCAS_1348.
- 2'-deoxyuridine + phosphate <-> uracil + 2-deoxy-alpha-D-ribose 1-phosphate(2-) in the intracellular. deoxyuridine:orthophosphate 2-deoxy-D-ribosyltransferase (EC 2.4.2.1, 2.4.2.2, 2.4.2.23, 2.4.2.4), encoded by CVCAS_0896.
- uridine + phosphate <-> uracil + alpha-D-ribose 1-phosphate(2-) in the intracellular. Uridine:phosphate alpha-D-ribosyltransferase (EC 2.4.2.2, 2.4.2.3), encoded by CVCAS_0798.
- cytidine + phosphate <-> alpha-D-ribose 1-phosphate(2-) + cytosine in the intracellular. Cytidine:orthophosphate alpha-D-ribosyltransferase (EC 2.4.2.2), encoded by CVCAS_1351.
- H2O + cytidine <-> beta-D-ribose + cytosine in the intracellular. Cytidine ribohydrolase (EC 3.2.2.1, 3.2.2.3, 3.2.2.8), encoded by CVCAS_1351.
- (6R)-5,10-methylenetetrahydrofolate + dUMP <-> dTMP + dihydrofolate(2-) in the intracellular. 5,10-Methylenetetrahydrofolate:dUMP C-methyltransferase (EC 2.1.1.45), encoded by CVCAS_1447.
- dTDP + ADP <-> dTMP + ATP in the intracellular. ATP:dTMP phosphotransferase (EC 2.7.4.12, 2.7.4.9), encoded by CVCAS_0381.
- H2O + dTMP <-> thymidine + phosphate in the intracellular. Thymidylate 5'-phosphohydrolase (EC 3.1.3.35, 3.1.3.5), encoded by CVCAS_1067.
- H(+) + dTMP + ADP <-> ATP + thymidine in the intracellular. ATP:thymidine 5'-phosphotransferase (EC 2.7.1.21), encoded by CVCAS_0503.
- diphosphate(3-) + A 3'-phosphopolynucleotide <-> UTP (3-) + A 3'-phosphopolynucleotide in the intracellular. UTP:RNA uridylyltransferase (EC 2.7.7.48, 2.7.7.52, 2.7.7.6), encoded by CVCAS_0544 or CVCAS_1732 or CVCAS_1733 or CVCAS_1897 or CVCAS_2055.
- UDP + A 3'-phosphopolynucleotide <-> A 3'-phosphopolynucleotide + phosphate in the intracellular. polyribonucleotide:phosphate uridylyltransferase (EC 2.7.7.8), encoded by CVCAS_1792.
- A 3'-phosphopolynucleotide + CTP(3-) <-> diphosphate(3-) + A 3'-phosphopolynucleotide in the intracellular. CTP:RNA cytidylyltransferase (DNA-directed) (EC 2.7.7.48, 2.7.7.6), encoded by CVCAS_0544 or CVCAS_1732 or CVCAS_1733 or CVCAS_1897 or CVCAS_2055.
- CDP + A 3'-phosphopolynucleotide <-> A 3'-phosphopolynucleotide + phosphate in the intracellular. polyribonucleotide:phosphate cytidylyltransferase (EC 2.7.7.8), encoded by CVCAS_1792.
- diphosphate(3-) + DNA <-> dCTP(3-) + DNA in the intracellular. Deoxycytidine triphosphate:DNA deoxynucleotidyltransferase (DNA-directed) (EC 2.7.7.7), encoded by CVCAS_0002 or CVCAS_0382 or CVCAS_0432 or CVCAS_0948 or CVCAS_1563 or CVCAS_2160 or CVCAS_2176 or CVCAS_2222.
- 2 H(+) + dCDP + UMP(2-) <-> uridine + dCTP(3-) in the intracellular. dCTP:uridine 5'-phosphotransferase (EC 2.7.1.48), encoded by CVCAS_1569.
- thioredoxin + CTP(3-) <-> thioredoxin disulfide + H2O + dCTP(3-) in the intracellular. 2'-Deoxyuridine 5'-triphosphate:oxydized-thioredoxin 2'-oxidoreductase (EC 1.17.4.2), encoded by CVCAS_0255.
- thioredoxin + UDP <-> thioredoxin disulfide + H2O + dUDP in the intracellular. 2'-Deoxyuridine 5'-diphosphate:oxidized-thioredoxin 2'-oxidoreductase (EC 1.17.4.1), encoded by CVCAS_0940 or CVCAS_0941.
- 2 H(+) + dUDP + UMP(2-) <-> uridine + dUTP(3-) in the intracellular. dUTP:uridine 5'-phosphotransferase (EC 2.7.1.48), encoded by CVCAS_1569.
- thioredoxin disulfide + H2O + dUTP(3-) <-> UTP (3-) + thioredoxin in the intracellular. 2'-Deoxyuridine 5'-triphosphate:oxydized-thioredoxin 2'-oxidoreductase (EC 1.17.4.2), encoded by CVCAS_0255.
- H(+) + thioredoxin disulfide + NADPH <-> thioredoxin + NADP(+) in the intracellular. NADPH:oxidized-thioredoxin oxidoreductase (EC 1.6.4.5, 1.8.1.9), encoded by CVCAS_0905 or CVCAS_1556.
- thioredoxin + CDP <-> thioredoxin disulfide + H2O + dCDP in the intracellular. 2'-Deoxycytidine diphosphate:oxidized-thioredoxin 2'-oxidoreductase (EC 1.17.4.1), encoded by CVCAS_0940 or CVCAS_0941.
- dCDP + ADP <-> dCMP(2-) + ATP in the intracellular. ATP:dCMP phosphotransferase (EC 2.7.4.14, 2.7.4.25, 2.7.4.-), encoded by CVCAS_1612.
- H2O + dCMP(2-) <-> 2'-deoxycytidine + phosphate in the intracellular. 2'-Deoxycytidine 5'-monophosphate phosphohydrolase (EC 3.1.3.-, 3.1.3.5), encoded by CVCAS_1067.
- H2O + dCDP <-> H(+) + dCMP(2-) + phosphate in the intracellular. dCDP nucleotidohydrolase (EC 3.6.1.12, 3.6.1.15, 3.6.1.19, 3.6.1.6, 3.6.1.9), encoded by CVCAS_1612.
- 2 H(+) + CTP(3-) + ADP + L-glutamate + phosphate <-> UTP (3-) + H2O + ATP + L-glutamine zwitterion in the intracellular. UTP:L-glutamine amido-ligase (ADP-forming) (EC 6.3.4.2), encoded by CVCAS_0425.
- H2O + 2 ATP + L-glutamine zwitterion + bicarbonate <-> 2 H(+) + carbamoyl phosphate(2-) + 2 ADP + L-glutamate + phosphate in the intracellular. hydrogen-carbonate:L-glutamine amido-ligase (ADP-forming, carbamate-phosphorylating) (EC 6.3.5.5), encoded by CVCAS_1326 or CVCAS_1509.
- H(+) + N-carbamoyl-L-aspartate(2-) + phosphate <-> carbamoyl phosphate(2-) + L-aspartate(1-) in the intracellular. carbamoyl-phosphate:L-aspartate carbamoyltransferase (EC 2.1.3.2), encoded by CVCAS_1510.
- H(+) + diphosphate(3-) + UMP(2-) <-> UTP (3-) + H2O in the intracellular. Uridine triphosphate pyrophosphohydrolase (EC 3.1.3.31, 3.1.4.1, 3.6.1.19, 3.6.1.23, 3.6.1.8, 3.6.1.9), encoded by CVCAS_1247.
- H(+) + dADP + UMP(2-) <-> dATP + uridine in the intracellular. dATP:uridine 5'-phosphotransferase (EC 2.7.1.48), encoded by CVCAS_1569.
- 2 H(+) + dGDP + UMP(2-) <-> uridine + dGTP(3-) in the intracellular. dGTP:uridine 5'-phosphotransferase (EC 2.7.1.48), encoded by CVCAS_1569.
- 2 H(+) + dTDP + UMP(2-) <-> uridine + dTTP(3-) in the intracellular. dTTP:uridine 5'-phosphotransferase (EC 2.7.1.48), encoded by CVCAS_1569.
- diphosphate(3-) + DNA <-> dTTP(3-) + DNA in the intracellular. deoxythymidine triphosphate:DNA deoxynucleotidyltransferase (DNA-directed) (EC 2.7.7.7), encoded by CVCAS_0002 or CVCAS_0382 or CVCAS_0432 or CVCAS_0948 or CVCAS_1563 or CVCAS_2160 or CVCAS_2176 or CVCAS_2222.
- H2O + UMP(2-) <-> uridine + phosphate in the intracellular. Uridine 5'-monophosphate phosphohydrolase (EC 3.1.3.1, 3.1.3.2, 3.1.3.25, 3.1.3.31, 3.1.3.5, 3.1.4.16), encoded by CVCAS_1067.
- orotate + succinate(2-) <-> (S)-dihydroorotate + fumarate(2-) in the intracellular. (S)-dihydroorotate:fumarate oxidoreductase (EC 1.3.98.1), encoded by CVCAS_1313 or CVCAS_1457.
- H2O + (S)-dihydroorotate <-> H(+) + N-carbamoyl-L-aspartate(2-) in the intracellular. (S)-dihydroorotate amidohydrolase (EC 3.5.2.3), encoded by CVCAS_1041.
- orotate + a quinol <-> a quinone + (S)-dihydroorotate in the intracellular. (S)-dihydroorotate:quinone oxidoreductase (EC 1.3.5.2), encoded by CVCAS_1313 or CVCAS_1457.
- H(+) + NADH(2-) + orotate <-> (S)-dihydroorotate + NAD(+) in the intracellular. (S)-dihydroorotate:NAD+ oxidoreductase (EC 1.3.1.14, 1.3.3.2, 1.3.99.11), encoded by CVCAS_1313 or CVCAS_1457.
- CDP + ADP <-> ATP + CMP in the intracellular. ATP:CMP phosphotransferase (EC 2.7.4.14, 2.7.4.25, 2.7.4.3), encoded by CVCAS_1612.
- H2O + 2',3'-cyclic UMP <-> H(+) + 3'-UMP in the intracellular. 2',3'-Cyclic UMP 3'-nucleotidohydrolase (EC 3.1.4.16), encoded by CVCAS_0287.
- H2O + 2',3'-cyclic CMP <-> H(+) + 3'-CMP in the intracellular. 2',3'-Cyclic CMP 3'-nucleotidohydrolase (EC 3.1.4.16), encoded by CVCAS_0287.

Genes: CVCAS_0940, CVCAS_0941, CVCAS_1998, CVCAS_1612, CVCAS_1326, CVCAS_1509, CVCAS_1510, CVCAS_1041, CVCAS_1313, CVCAS_1457, CVCAS_1039, CVCAS_1792, CVCAS_0544, CVCAS_1732, CVCAS_1733, CVCAS_1897, CVCAS_2055, CVCAS_0425, CVCAS_1512, CVCAS_1914, CVCAS_1569, CVCAS_1067, CVCAS_0798, CVCAS_1348, CVCAS_1351, CVCAS_0905, CVCAS_1556, CVCAS_0255, CVCAS_0002, CVCAS_0382, CVCAS_0432, CVCAS_0948, CVCAS_1563, CVCAS_2160, CVCAS_2176, CVCAS_2222, CVCAS_1112, CVCAS_0156, CVCAS_0997, CVCAS_1861, CVCAS_2138, CVCAS_1247, CVCAS_0381, CVCAS_0503, CVCAS_0896, CVCAS_1447, CVCAS_1312, CVCAS_0287